6-hydroxymethyl-dihydropterin diphosphate biosynthesis I in an organism or community that the file does not name
Subsystem of filtered-Reactions.tbl (DriesClose/Validation-PaRMMoSaHN), a genome-scale metabolic model of an organism or community that the file does not name. It holds 6 reactions and 1 gene.

reaction | equation | compartment | EC | gene rule | PMID
rxn00299_c0: GTP 7,8-8,9-dihydrolase | H2O + GTP -> 2 H+ + Formate + 7,8-Dihydroneopterin 3'-triphosphate | cytosol | 3.5.4.16 | EGBHEG_03925 | -
rxn03419_c0: formamidopyrimidine nucleoside triphosphate amidohydrolase | H2O + Formamidopyrimidine nucleoside triphosphate <-> H+ + Formate + 2,5-Diaminopyrimidine nucleoside triphosphate | cytosol | 3.5.4.16 | EGBHEG_03925 | -
rxn03421_c0: 2,5-Diaminopyrimidine nucleoside triphosphate mutase | 2,5-Diaminopyrimidine nucleoside triphosphate <-> 2,5-Diamino-6-(5'-triphosphoryl-3',4'-trihydroxy-2'-oxopentyl)- amino-4-oxopyrimidine | cytosol | 3.5.4.16 | EGBHEG_03925 | -
rxn03174_c0: 2-Amino-4-hydroxy-6-(erythro-1,2,3-trihydroxypropyl) dihydropteridine triphosphate hydrolase | 2,5-Diamino-6-(5'-triphosphoryl-3',4'-trihydroxy-2'-oxopentyl)- amino-4-oxopyrimidine -> H2O + 7,8-Dihydroneopterin 3'-triphosphate | cytosol | 3.5.4.16 | EGBHEG_03925 | -
rxn00302_c0: GTP 8,9-hydrolase | H2O + GTP -> H+ + Formamidopyrimidine nucleoside triphosphate | cytosol | 3.5.4.16 | EGBHEG_03925 | -
rxn02504_c0: 2-amino-4-hydroxy-6-(D-erythro-1,2,3-trihydroxypropyl)-7,8-dihydropteridine glycolaldehyde-lyase | Dihydroneopterin -> Glycolaldehyde + 6-hydroxymethyl dihydropterin | cytosol | 4.1.2.25 | - | -